A KEGG organism pathway
Organism: Thermosipho sp. 1063 (Prokaryotes > Bacteria > Thermotogota > Thermosipho)
Derived from the reference map by orthology, which does not show that the pathway is active here.

Reaction sequence 1:
(1) L-Serine <=> O-Acetyl-L-serine. L-Serine + Acetyl-CoA <=> O-Acetyl-L-serine + CoA (R00586, EC 2.3.1.30). Catalysed by serine O-acetyltransferase: BG95_06975.
(2) O-Acetyl-L-serine + Hydrogen sulfide => L-Cysteine. O-Acetyl-L-serine + Hydrogen sulfide <=> L-Cysteine + Acetate (R00897, EC 2.5.1.47). Catalysed by cysteine synthase: BG95_00080, BG95_06980.

Reaction sequence 2 (genes listed for only part of it):
(1) L-Methionine => S-Adenosyl-L-methionine. Orthophosphate + Diphosphate + S-Adenosyl-L-methionine <=> ATP + L-Methionine + H2O (R00177, EC 2.5.1.6). Catalysed by S-adenosylmethionine synthetase: BG95_00225.
(2) S-Adenosyl-L-methionine => S-Adenosyl-L-homocysteine. Reaction R04858. No gene is listed for this step.
(3) S-Adenosyl-L-homocysteine => L-Homocysteine. S-Adenosyl-L-homocysteine + H2O <=> Adenosine + L-Homocysteine (R00192, EC 3.13.2.1). Catalysed by adenosylhomocysteinase: BG95_00270.
(4) L-Serine + L-Homocysteine => L-Cystathionine. Reaction R01290. No gene is listed for this step.

Further reactions:
  S-Adenosyl-L-methionine => S-Adenosylmethioninamine. S-Adenosyl-L-methionine + H+ <=> S-Adenosylmethioninamine + CO2 (R00178, EC 4.1.1.50). Catalysed by S-adenosylmethionine decarboxylase: BG95_06330.
  S-Adenosylmethioninamine => 5'-Methylthioadenosine. S-Adenosylmethioninamine + Putrescine <=> 5'-Methylthioadenosine + Spermidine (R01920, EC 2.5.1.16). Catalysed by spermidine synthase: BG95_06325.
  5'-Methylthioadenosine => 5-Methylthio-D-ribose. 5'-Methylthioadenosine + H2O <=> Adenine + 5-Methylthio-D-ribose (R01401, EC 3.2.2.9). Catalysed by adenosylhomocysteine nucleosidase: BG95_03185.
  5'-Methylthioadenosine => S-Methyl-5-thio-D-ribose 1-phosphate. 5'-Methylthioadenosine + Orthophosphate <=> Adenine + S-Methyl-5-thio-D-ribose 1-phosphate (R01402, EC 2.4.2.28). Catalysed by purine-nucleoside/S-methyl-5'-thioadenosine phosphorylase / adenosine deaminase: BG95_08910.
  S-Methyl-5-thio-D-ribose 1-phosphate <=> S-Methyl-5-thio-D-ribulose 1-phosphate (R04420, EC 5.3.1.23). Catalysed by methylthioribose-1-phosphate isomerase: BG95_02390.
  L-Aspartate => 4-Phospho-L-aspartate. ATP + L-Aspartate <=> ADP + 4-Phospho-L-aspartate (R00480, EC 2.7.2.4). Catalysed by aspartate kinase: BG95_00950.
  4-Phospho-L-aspartate => L-Aspartate 4-semialdehyde. L-Aspartate 4-semialdehyde + Orthophosphate + NADP+ <=> 4-Phospho-L-aspartate + NADPH + H+ (R02291, EC 1.2.1.11). Catalysed by aspartate-semialdehyde dehydrogenase: BG95_00925.
  L-Cystathionine => L-Homocysteine. L-Cystathionine + H2O <=> L-Homocysteine + Ammonia + Pyruvate (R01286, EC 4.4.1.13). Catalysed by cysteine-S-conjugate beta-lyase: BG95_07065.
  L-Homocysteine => L-Methionine. 5-Methyltetrahydrofolate + L-Homocysteine <=> Tetrahydrofolate + L-Methionine (R00946, EC 2.1.1.13). Catalysed by 5-methyltetrahydrofolate--homocysteine methyltransferase: BG95_04760.
  S-Adenosyl-L-homocysteine => S-Ribosyl-L-homocysteine. S-Adenosyl-L-homocysteine + H2O <=> S-Ribosyl-L-homocysteine + Adenine (R00194, EC 3.2.2.9). Catalysed by adenosylhomocysteine nucleosidase: BG95_03185.
  5'-Methylthioadenosine => 5'-S-Methyl-5'-thioinosine. 5'-Methylthioadenosine + H2O <=> 5'-S-Methyl-5'-thioinosine + Ammonia (R09660, EC 3.5.4.31). Catalysed by 5-methylthioadenosine/S-adenosylhomocysteine deaminase: BG95_08465.
  S-Inosyl-L-homocysteine => S-Adenosyl-L-homocysteine. S-Adenosyl-L-homocysteine + H2O <=> S-Inosyl-L-homocysteine + Ammonia (R00193, EC 3.5.4.28). Catalysed by 5-methylthioadenosine/S-adenosylhomocysteine deaminase: BG95_08465.
  2-Oxobutanoate <=> (S)-2-Aminobutanoate. (S)-2-Aminobutanoate + 2-Oxoglutarate <=> 2-Oxobutanoate + L-Glutamate (R10991, EC 2.6.1.42). Catalysed by branched-chain amino acid aminotransferase: BG95_03950.
  L-Cysteine <=> Pyruvate. L-Cysteine + H2O <=> Hydrogen sulfide + Pyruvate + Ammonia (R00782, EC 4.4.1.13). Catalysed by cysteine-S-conjugate beta-lyase: BG95_07065.
  3-Sulfino-L-alanine => 3-Sulfinylpyruvate. 3-Sulfino-L-alanine + 2-Oxoglutarate <=> 3-Sulfinylpyruvate + L-Glutamate (R02619, EC 2.6.1.1). Catalysed by aspartate aminotransferase: BG95_03280, BG95_07035.
  L-Cysteine <=> Mercaptopyruvate. L-Cysteine + 2-Oxoglutarate <=> Mercaptopyruvate + Glutamate (R00896, EC 2.6.1.1). Catalysed by aspartate aminotransferase: BG95_03280, BG95_07035.
  L-Cysteate <=> 3-Sulfopyruvate. L-Cysteate + 2-Oxoglutarate <=> 3-Sulfopyruvate + L-Glutamate (R02433, EC 2.6.1.1). Catalysed by aspartate aminotransferase: BG95_03280, BG95_07035.
  L-Cystine => Thiocysteine. L-Cystine + H2O <=> Pyruvate + Ammonia + Thiocysteine (R02408, EC 4.4.1.13). Catalysed by cysteine-S-conjugate beta-lyase: BG95_07065.
  L-Serine => Dehydroalanine. L-Serine <=> Dehydroalanine + H2O (R00590, EC 4.3.1.17). Catalysed by L-serine dehydratase: BG95_02780, BG95_02785.
  O-Phospho-L-serine => L-Cysteine. O-Phospho-L-serine + Hydrogen sulfide <=> L-Cysteine + Orthophosphate (R07274, EC 2.5.1.47). Catalysed by cysteine synthase: BG95_00080, BG95_06980.
  L-Methionine S-oxide => L-Methionine. L-Methionine + Thioredoxin disulfide + H2O <=> L-Methionine S-oxide + Thioredoxin (R02025, EC 1.8.4.14). Catalysed by L-methionine (R)-S-oxide reductase: BG95_07650.

The pathway described above: Cysteine and methionine metabolism - Thermosipho sp. 1063
KEGG pathway thp00270
Class: Metabolism > Amino acid metabolism

Cysteine and methionine are sulfur-containing amino acids. Cysteine is synthesized from serine through different pathways in different organism groups. In bacteria and plants, cysteine is converted from serine (via acetylserine) by transfer of hydrogen sulfide. In animals, methionine-derived homocysteine is used as sulfur source and its condensation product with serine (cystathionine) is converted to cysteine. Cysteine is metabolized to pyruvate in multiple routes. Methionine is an essential amino acid, which animals cannot synthesize. In bacteria and plants, methionine is synthesized from aspartate. S-Adenosylmethionine (SAM), synthesized from methionine and ATP, is a methyl group donor in many important transfer reactions including DNA methylation for regulation of gene expression. SAM may also be used to regenerate methionine in the methionine salvage pathway.

Modules complete in this genome:
  Cysteine biosynthesis, serine => cysteine (M00021)
